Path2Models BMID000000140373: Benzoate degradation
Organism: Thermoplasma acidophilum (strain ATCC 25905 / DSM 1728 / JCM 9062 / NBRC 15155 / AMRC-C165)
3 reactions and 8 genes.
The model assigns no subsystems; reactions are grouped by the KEGG pathway of their KEGG reaction, so a group may be only a fragment of its pathway. Arrows are two-way because the pipeline did not curate directions.

1. Acetyl-CoA:acetyl-CoA C-acetyltransferase, EC 2.3.1.16, 2.3.1.9
   CoA + acetoacetyl-CoA(4-) <=> 2 acetyl-CoA(4-)  (intracellular)
   Genes: Ta0030 or Ta0296 or Ta0351 or Ta0582 or Ta1456

2. (S)-3-Hydroxybutanoyl-CoA:NADP+ oxidoreductase, EC 1.1.1.157, 1.1.1.35
   H(+) + acetoacetyl-CoA(4-) + NADPH <=> (S)-3-hydroxybutanoyl-CoA(4-) + NADP(+)  (intracellular)
   Genes: Ta0476 or Ta0947 or Ta0291

3. (S)-3-Hydroxybutanoyl-CoA hydro-lyase, EC 4.2.1.-, 4.2.1.116, 4.2.1.17, 4.2.1.55
   H2O + crotonoyl-CoA(4-) <=> (S)-3-hydroxybutanoyl-CoA(4-)  (intracellular)
   Genes: Ta0291